Transport in Francisella tularensis subsp. novicida PA10-7858
Subsystem of 1386968.3 (emmamglass/PATHGENN), a genome-scale metabolic model of Francisella tularensis subsp. novicida PA10-7858. It holds 39 reactions.
The model file names no subsystems; reactions are grouped by the subsystem or pathway that their identifiers have in BiGG, VMH, KEGG or MetaCyc, so a group may be only a fragment of its pathway.

reaction | equation | compartment | EC | gene rule | PMID
TRANS-RXN0-240.cp | BIOT [extracellular] ⇌ BIOT [cytosol] | several | - | - | -
L-tyrosine transport via diffusion (extracellular to periplasm) | L-Tyrosine [extracellular] ⇌ L-Tyrosine [cytosol] | several | - | - | -
L-proline transport via diffusion (extracellular to periplasm) | L-Proline [extracellular] ⇌ L-Proline [cytosol] | several | - | - | -
calcium (Ca+2) transport via diffusion (extracellular to periplasm) | Ca2+ [extracellular] ⇌ Ca2+ [cytosol] | several | - | - | -
rxn43341_c | Oxaloacetate [extracellular] + H+ [extracellular] + 2 Na+ [extracellular] ⇌ 2 Na+ [cytosol] + CO2 [cytosol] + Pyruvate [cytosol] | several | 7.2.4.2 | - | -
Vitamin B6 Transport (Plasma Membrane) | Pyridoxol [extracellular] ⇌ Pyridoxol [cytosol] | several | - | - | -
Cotransport of L-leucine and H+ | 2 L-Leucine [extracellular] + 2 H+ [extracellular] ⇌ 2 H+ [cytosol] + 2 L-Leucine [cytosol] | several | - | - | -
tryptophan uptake | L-Tryptophan [extracellular] ⇌ L-Tryptophan [cytosol] | several | - | - | -
cobalt (Co+2) transport via diffusion (extracellular to periplasm) | Co2+ [extracellular] ⇌ Co2+ [cytosol] | several | - | - | -
adenosine transport via diffusion (extracellular to periplasm) | Adenosine [extracellular] ⇌ Adenosine [cytosol] | several | - | - | -
TRANS-RXN-227.cm | Citrulline [extracellular] ⇌ Citrulline [cytosol] | several | - | - | -
Riboflavin permease | Riboflavin [extracellular] ⇌ Riboflavin [cytosol] | several | - | - | -
magnesium transport in/out via permease (no H+) | Mg [extracellular] ⇌ Mg [cytosol] | several | 1.A.35.-.- | - | -
Cotransport of L-methionine and H+ | 2 L-Methionine [extracellular] + 2 H+ [extracellular] ⇌ 2 L-Methionine [cytosol] + 2 H+ [cytosol] | several | - | - | -
deoxycytidine transport via diffusion (extracellular to periplasm) | Deoxycytidine [extracellular] ⇌ Deoxycytidine [cytosol] | several | - | - | -
manganese transport in via permease (no H+) | Mn2+ [extracellular] ⇌ Mn2+ [cytosol] | several | - | - | -
Monosaccharide-Transporting Atpase | Thyminose [extracellular] + H2O [extracellular] + ATP [cytosol] → ADP [cytosol] + Phosphate [cytosol] + H+ [cytosol] + Thyminose [cytosol] | several | 3.6.3.17 | - | -
Trans-Rxnavi-26433.Ce.Brachyexp.2-Deoxyribose_2-Deoxyribose | Thyminose [extracellular] ⇌ Thyminose [cytosol] | several | - | - | -
Cotransport of L-phenylalanine and H+ | 2 L-Phenylalanine [extracellular] + 2 H+ [extracellular] ⇌ 2 L-Phenylalanine [cytosol] + 2 H+ [cytosol] | several | - | - | -
Trans-Rxnbwi-115362.Ce.Maizeexp.Val_Val | L-Valine [extracellular] ⇌ L-Valine [cytosol] | several | - | - | -
Light_rxn_1 | 2 NADPH [cytosol] + O2 [cytosol] + 14 H+ [cytosol] → 2 H2O [extracellular] + 2 NADP [cytosol] + 12 H+ [extracellular] | several | - | - | -
Thiamine transport via diffusion (extracellular to periplasm) | Thiamin [extracellular] ⇌ Thiamin [cytosol] | several | - | - | -
Light_rxn_2 | 3 ADP [cytosol] + 3 Phosphate [extracellular] + 14 H+ [extracellular] ⇌ 3 H2O [cytosol] + 3 ATP [cytosol] + 11 H+ [cytosol] | several | - | - | -
Cotransport of L-histidine and H+ | 2 L-Histidine [extracellular] + 2 H+ [extracellular] ⇌ 2 H+ [cytosol] + 2 L-Histidine [cytosol] | several | - | - | -
Chloride/Proton Antiport | 2 Cl- [extracellular] + H+ [extracellular] ⇌ H+ [cytosol] + 2 Cl- [cytosol] | several | - | - | -
Cotransport of L-cysteine and H+ | 2 H+ [extracellular] + 2 L-Cysteine [extracellular] ⇌ 2 H+ [cytosol] + 2 L-Cysteine [cytosol] | several | - | - | -
Folate Transport Via Proton Simport | Folate [extracellular] + H+ [extracellular] ⇌ H+ [cytosol] + Folate [cytosol] | several | - | - | -
JM_Cre_733 | Oxaloacetate [extracellular] + H+ [extracellular] + Citrate [extracellular] ⇌ Oxaloacetate [cytosol] + H+ [cytosol] + Citrate [cytosol] | several | - | - | -
Nicotinamide Transport | Nicotinamide [extracellular] ⇌ Nicotinamide [cytosol] | several | - | - | -
Pantothenate Reversible Transport Via Proton Symport | PAN [extracellular] + H+ [extracellular] ⇌ H+ [cytosol] + PAN [cytosol] | several | - | - | -
aspartate-glutamate peroxisomal shuttle | L-Glutamate [extracellular] + L-Aspartate [extracellular] ⇌ L-Glutamate [cytosol] + L-Aspartate [cytosol] | several | - | - | -
Trans-Rxnbwi-115637.Ce.Maizeexp.Asn_Asn | H+ [extracellular] + L-Asparagine [extracellular] ⇌ H+ [cytosol] + L-Asparagine [cytosol] | several | - | - | -
Cotransport of L-serine and H+ | 2 L-Serine [extracellular] + 2 H+ [extracellular] ⇌ 2 L-Serine [cytosol] + 2 H+ [cytosol] | several | - | - | -
Trans-Rxnbwi-115637.Ce.Maizeexp.Thr_Thr | H+ [extracellular] + L-Threonine [extracellular] ⇌ H+ [cytosol] + L-Threonine [cytosol] | several | - | - | -
Cotransport of L-glycine and H+ | 2 Glycine [extracellular] + 2 H+ [extracellular] ⇌ 2 Glycine [cytosol] + 2 H+ [cytosol] | several | - | - | -
L-lysine transport via diffusion (extracellular to periplasm) | L-Lysine [extracellular] ⇌ L-Lysine [cytosol] | several | - | - | -
Cotransport of L-alanine and H+ | 2 L-Alanine [extracellular] + 2 H+ [extracellular] ⇌ 2 L-Alanine [cytosol] + 2 H+ [cytosol] | several | - | - | -
sodium independent glutamine/arginine exchange | L-Arginine [extracellular] + L-Glutamine [extracellular] ⇌ L-Arginine [cytosol] + L-Glutamine [cytosol] | several | - | - | -
L-Isoleucine Transport In Via Sodium Symport | L-Isoleucine [extracellular] + Na+ [extracellular] ⇌ L-Isoleucine [cytosol] + Na+ [cytosol] | several | - | - | -